KBase model GCF_000724485.1: beta-Alanine metabolism
Organism: Bacillus methanolicus MGA3
4 reactions and 8 genes.
The model file names no subsystems; reactions are grouped by the subsystem or pathway that their identifiers have in BiGG, VMH, KEGG or MetaCyc, so a group may be only a fragment of its pathway.

- 3-Hydroxypropanoyl-CoA <-> H2O + Acrylyl-CoA in the cytosol. 3-Hydroxypropionyl-CoA hydro-lyase (EC 4.2.1.116, 4.2.1.17), encoded by BMMGA3_RS05405 and BMMGA3_RS04095 and BMMGA3_RS12415.
- L-Aspartate + H+ -> CO2 + beta-Alanine in the cytosol. L-aspartate 1-carboxy-lyase (beta-alanine-forming) (EC 4.1.1.11, 4.1.1.15), encoded by BMMGA3_RS10175.
- NADH + 2 H+ + beta-Alanine <-> H2O + NAD + 3-Aminopropanal in the cytosol. 3-aminopropanal:NAD+ oxidoreductase (EC 1.2.1.-, 1.2.1.19, 1.2.1.3), encoded by BMMGA3_RS08045 and BMMGA3_RS02450 and BMMGA3_RS04825.
- ATP + beta-Alanine + Pantoate -> PPi + AMP + 2 H+ + PAN in the cytosol. (R)-Pantoate:beta-alanine ligase (AMP-forming) (EC 6.3.2.1), encoded by BMMGA3_RS10180.

Genes: BMMGA3_RS05405, BMMGA3_RS04095, BMMGA3_RS12415, BMMGA3_RS10175, BMMGA3_RS08045, BMMGA3_RS02450, BMMGA3_RS04825, BMMGA3_RS10180